A KEGG organism pathway
Organism: Thermoanaerobacter brockii (Prokaryotes > Bacteria > Clostridia > Thermoanaerobacter) (part 5 of 5)
Projected from a reference pathway through KEGG orthologs, so not all of it need apply to this organism.

[Further reactions]
Thymidine <=> dTMP. ATP + Thymidine <=> ADP + dTMP (R01567, EC 2.7.1.21). Catalysed by thymidine kinase: Thebr_2159.
dTTP <=> dTMP. dTTP + H2O <=> dTMP + Diphosphate (R11323, EC 3.6.1.-). Catalysed by nucleoside triphosphate pyrophosphatase: Thebr_1489.
Thymidine <=> dTMP. dTMP + H2O <=> Thymidine + Orthophosphate (R01569, EC 3.1.3.5). Catalysed by 5'/3'-nucleotidase: Thebr_1176; 2',3'-cyclic-nucleotide 2'-phosphodiesterase / 3'-nucleotidase / 5'-nucleotidase: Thebr_1985.
Biotin <=> Biotinyl-5'-AMP. ATP + Biotin <=> Diphosphate + Biotinyl-5'-AMP (R01074, EC 6.3.4.15). Catalysed by BirA family transcriptional regulator, biotin operon repressor / biotin---[acetyl-CoA-carboxylase] ligase: Thebr_0590.
Biotinyl-5'-AMP <=> Holo-[carboxylase]. Biotinyl-5'-AMP + Apo-[carboxylase] <=> AMP + Holo-[carboxylase] (R05145, EC 6.3.4.15). Catalysed by BirA family transcriptional regulator, biotin operon repressor / biotin---[acetyl-CoA-carboxylase] ligase: Thebr_0590.
(S)-Allantoin <=> (R)(-)-Allantoin (R03925, EC 5.1.99.3). Catalysed by allantoin racemase: Thebr_2208.
HCO3- <=> CO2. HCO3- + H+ <=> CO2 + H2O (R10092, EC 4.2.1.1). Catalysed by carbonic anhydrase: Thebr_1048.
ADP-glucose <=> alpha-Maltose 1-phosphate. ADP-glucose + D-Glucose 1-phosphate <=> ADP + alpha-Maltose 1-phosphate (R11530, EC 2.4.1.342). Catalysed by alpha-maltose-1-phosphate synthase: Thebr_2050.
Starch <=> Dextrin. Starch <=> Dextrin + Maltose (R02112, EC 3.2.1.133). Catalysed by cyclomaltodextrinase / maltogenic alpha-amylase / neopullulanase: Thebr_0694.
Starch <=> Cyclomaltodextrin (R11260, EC 2.4.1.19). Catalysed by cyclomaltodextrin glucanotransferase: Thebr_0686, Thebr_0690.
Cyclomaltodextrin <=> Maltodextrin. Cyclomaltodextrin + H2O <=> Maltodextrin (R03122, EC 3.2.1.54). Catalysed by cyclomaltodextrinase / maltogenic alpha-amylase / neopullulanase: Thebr_0694.
Maltodextrin <=> Maltose. Maltodextrin + H2O <=> Maltose (R11262, EC 3.2.1.133). Catalysed by cyclomaltodextrinase / maltogenic alpha-amylase / neopullulanase: Thebr_0694.
Maltose <=> D-Glucose. Maltose + H2O <=> 2 D-Glucose (R00028, EC 3.2.1.20). Catalysed by alpha-glucosidase: Thebr_0006.
Maltose <=> alpha-Maltose 1-phosphate. ATP + Maltose <=> ADP + alpha-Maltose 1-phosphate (R09945, EC 2.7.1.175). Catalysed by maltokinase: Thebr_2051.
S-Adenosyl-L-homocysteine <=> S-Inosyl-L-homocysteine. S-Adenosyl-L-homocysteine + H2O <=> S-Inosyl-L-homocysteine + Ammonia (R00193, EC 3.5.4.28). Catalysed by 5-methylthioadenosine/S-adenosylhomocysteine deaminase: Thebr_0900.
Naringenin <=> Naringenin 7-O-beta-D-glucoside. Naringenin 7-O-beta-D-glucoside + H2O <=> Naringenin + beta-D-Glucose (R13081, EC 3.2.1.21). Catalysed by beta-glucosidase: Thebr_1974, Thebr_2098.
(S)-4-Hydroxymandelonitrile <=> Dhurrin. Dhurrin + H2O <=> (S)-4-Hydroxymandelonitrile + beta-D-Glucose (R10035, EC 3.2.1.21). Catalysed by beta-glucosidase: Thebr_1974, Thebr_2098.
5-Oxoproline <=> L-Glutamate. ATP + 5-Oxoproline + 2 H2O <=> ADP + Orthophosphate + L-Glutamate (R00251, EC 3.5.2.9). Catalysed by 5-oxoprolinase (ATP-hydrolysing) subunit A: Thebr_1186.
Propanoate <=> Propanoyl phosphate. ATP + Propanoate <=> ADP + Propanoyl phosphate (R01353, EC 2.7.2.1). Catalysed by acetate kinase: Thebr_1324.
D-Tagatose 6-phosphate <=> D-Tagatose 1,6-bisphosphate. D-Tagatose 6-phosphate + ATP <=> D-Tagatose 1,6-bisphosphate + ADP (R03236, EC 2.7.1.11). Catalysed by 6-phosphofructokinase 1: Thebr_0701; ATP-dependent phosphofructokinase / diphosphate-dependent phosphofructokinase: Thebr_0507.
D-Tagatose 6-phosphate <=> D-Tagatose 1,6-bisphosphate. CTP + D-Tagatose 6-phosphate <=> CDP + D-Tagatose 1,6-bisphosphate (R03237, EC 2.7.1.11). Catalysed by 6-phosphofructokinase 1: Thebr_0701.
D-Tagatose 6-phosphate <=> D-Tagatose 1,6-bisphosphate. UTP + D-Tagatose 6-phosphate <=> UDP + D-Tagatose 1,6-bisphosphate (R03238, EC 2.7.1.11). Catalysed by 6-phosphofructokinase 1: Thebr_0701.
D-Tagatose 6-phosphate <=> D-Tagatose 1,6-bisphosphate. ITP + D-Tagatose 6-phosphate <=> IDP + D-Tagatose 1,6-bisphosphate (R03239, EC 2.7.1.11). Catalysed by 6-phosphofructokinase 1: Thebr_0701.
Glycerone <=> Glycerone phosphate. Phosphoenolpyruvate + Glycerone <=> Pyruvate + Glycerone phosphate (R01012, EC 2.7.1.121). Catalysed by phosphoenolpyruvate---glycerone phosphotransferase subunit DhaK: Thebr_0556; phosphoenolpyruvate---glycerone phosphotransferase subunit DhaL: Thebr_0557; phosphoenolpyruvate---glycerone phosphotransferase subunit DhaM: Thebr_0558.
Putrescine <=> 4-Aminobutyraldehyde. Putrescine + 2-Oxoglutarate <=> 4-Aminobutyraldehyde + L-Glutamate (R01155, EC 2.6.1.82). Catalysed by putrescine aminotransferase: Thebr_0337.
5-Hydroxy-N-formylkynurenine <=> 5-Hydroxykynurenine. 5-Hydroxy-N-formylkynurenine + H2O <=> 5-Hydroxykynurenine + Formate (R04911, EC 3.5.1.9). Catalysed by arylformamidase: Thebr_1003.
3,4-Dihydroxymandelaldehyde <=> 3,4-Dihydroxyphenylethyleneglycol. 3,4-Dihydroxyphenylethyleneglycol + NAD+ <=> 3,4-Dihydroxymandelaldehyde + NADH + H+ (R04880, EC 1.1.1.1). Catalysed by acetaldehyde dehydrogenase / alcohol dehydrogenase: Thebr_0212.
N-Methylhydantoin <=> N-Carbamoylsarcosine. ATP + N-Methylhydantoin + 2 H2O <=> ADP + Orthophosphate + N-Carbamoylsarcosine (R03187, EC 3.5.2.14). Catalysed by N-methylhydantoinase A: Thebr_1860.
3'-Phosphoadenylyl sulfate <=> Adenylyl sulfate. 3'-Phosphoadenylyl sulfate + H2O <=> Adenylyl sulfate + Orthophosphate (R00508, EC 3.1.3.7). Catalysed by bifunctional oligoribonuclease and PAP phosphatase NrnA: Thebr_1236.
Galactitol <=> Galactitol 1-phosphate. Galactitol + Protein N(pi)-phospho-L-histidine <=> Galactitol 1-phosphate + Protein histidine (R05570, EC 2.7.1.200). Catalysed by galactitol PTS system EIIA component: Thebr_2126; galactitol PTS system EIIB component: Thebr_2125.
Lactose <=> alpha-D-Glucose + D-Galactose. Lactose + H2O <=> alpha-D-Glucose + D-Galactose (R01678, EC 3.2.1.23). Catalysed by beta-galactosidase: Thebr_0629.
Raffinose <=> Sucrose. Raffinose + H2O <=> D-Galactose + Sucrose (R01103, EC 3.2.1.22). Catalysed by alpha-galactosidase: Thebr_0628.
Raffinose <=> Melibiose. Raffinose + H2O <=> Melibiose + D-Fructose (R02410, EC 3.2.1.26). Catalysed by beta-fructofuranosidase: Thebr_0646.
Melibiose <=> D-Glucose. Melibiose + H2O <=> D-Galactose + D-Glucose (R01101, EC 3.2.1.22). Catalysed by alpha-galactosidase: Thebr_0628.
Stachyose <=> D-Gal alpha 1->6D-Gal alpha 1->6D-Glucose. Stachyose + H2O <=> D-Gal alpha 1->6D-Gal alpha 1->6D-Glucose + D-Fructose (R03635, EC 3.2.1.26). Catalysed by beta-fructofuranosidase: Thebr_0646.
D-Gal alpha 1->6D-Gal alpha 1->6D-Glucose <=> D-Galactose. D-Gal alpha 1->6D-Gal alpha 1->6D-Glucose + H2O <=> D-Galactose + Melibiose (R05549, EC 3.2.1.22). Catalysed by alpha-galactosidase: Thebr_0628.
Raffinose <=> Stachyose. Stachyose + H2O <=> Raffinose + D-Galactose (R03634, EC 3.2.1.22). Catalysed by alpha-galactosidase: Thebr_0628.
sn-Glycerol 3-phosphate <=> Glycerone phosphate. sn-Glycerol 3-phosphate + NAD+ <=> Glycerone phosphate + NADH + H+ (R00842, EC 1.1.1.94). Catalysed by glycerol-3-phosphate dehydrogenase (NAD(P)+): Thebr_0863.
sn-Glycerol 3-phosphate <=> Glycerone phosphate. sn-Glycerol 3-phosphate + NADP+ <=> Glycerone phosphate + NADPH + H+ (R00844, EC 1.1.1.94). Catalysed by glycerol-3-phosphate dehydrogenase (NAD(P)+): Thebr_0863.
sn-Glycerol 3-phosphate <=> Glycerol. ATP + Glycerol <=> ADP + sn-Glycerol 3-phosphate (R00847, EC 2.7.1.30). Catalysed by glycerol kinase: Thebr_0551.
sn-Glycerol 3-phosphate <=> Glycerone phosphate. sn-Glycerol 3-phosphate + FAD <=> Glycerone phosphate + FADH2 (R00848, EC 1.1.5.3). Catalysed by glycerol-3-phosphate dehydrogenase: Thebr_0552.
sn-Glycerol 3-phosphate <=> 1-Acyl-sn-glycerol 3-phosphate. Acyl phosphate + sn-Glycerol 3-phosphate <=> 1-Acyl-sn-glycerol 3-phosphate + Orthophosphate (R12241, EC 2.3.1.275). Catalysed by acyl phosphate:glycerol-3-phosphate acyltransferase: Thebr_0729, Thebr_0862.
1,2-Diacyl-sn-glycerol <=> Phosphatidate. ATP + 1,2-Diacyl-sn-glycerol <=> ADP + Phosphatidate (R02240, EC 2.7.1.107). Catalysed by diacylglycerol kinase (ATP): Thebr_1394.
N-Acetyl-D-glucosamine 6-phosphate <=> D-Glucosamine 6-phosphate. N-Acetyl-D-glucosamine 6-phosphate + H2O <=> D-Glucosamine 6-phosphate + Acetate (R02059, EC 3.5.1.25). Catalysed by N-acetylglucosamine-6-phosphate deacetylase: Thebr_2077.
Lactosylceramide <=> Globotriaosylceramide. H2O + Globotriaosylceramide <=> D-Galactose + Lactosylceramide (R05961, EC 3.2.1.22). Catalysed by alpha-galactosidase: Thebr_0628.
CDP-diacylglycerol <=> Phosphatidylglycerophosphate. CDP-diacylglycerol + sn-Glycerol 3-phosphate <=> CMP + Phosphatidylglycerophosphate (R01801, EC 2.7.8.5). Catalysed by CDP-diacylglycerol---glycerol-3-phosphate 3-phosphatidyltransferase: Thebr_1222.
Phosphatidylglycerophosphate <=> Phosphatidylglycerol. Phosphatidylglycerophosphate + H2O <=> Phosphatidylglycerol + Orthophosphate (R02029, EC 3.1.3.27). Catalysed by phosphatidylglycerophosphatase: Thebr_1092.
CDP-diacylglycerol + Phosphatidylglycerol <=> Cardiolipin. Phosphatidylglycerol + CDP-diacylglycerol <=> Cardiolipin + CMP (R02030, EC 2.7.8.41). Catalysed by cardiolipin synthase (CMP-forming): Thebr_1577.
D-Glucose 6-phosphate <=> D-Glucose. ATP + D-Glucose <=> ADP + D-Glucose 6-phosphate (R00299, EC 2.7.1.2). Catalysed by glucokinase: Thebr_0593, Thebr_2201.
D-Glucose 6-phosphate <=> D-Fructose 6-phosphate (R00771, EC 5.3.1.9). Catalysed by glucose-6-phosphate isomerase: Thebr_0713.
D-Ornithine <=> (2R,4S)-2,4-Diaminopentanoate (R02461, EC 5.4.3.5). Catalysed by D-ornithine 4,5-aminomutase subunit beta: Thebr_1071; D-ornithine 4,5-aminomutase subunit alpha: Thebr_1070.
(2R,4S)-2,4-Diaminopentanoate <=> 2-Amino-4-oxopentanoic acid. (2R,4S)-2,4-Diaminopentanoate + H2O + NAD+ <=> 2-Amino-4-oxopentanoic acid + Ammonia + NADH + H+ (R04200, EC 1.4.1.12, 1.4.1.26). Catalysed by 2,4-diaminopentanoate dehydrogenase: Thebr_1067.
(2R,4S)-2,4-Diaminopentanoate <=> 2-Amino-4-oxopentanoic acid. (2R,4S)-2,4-Diaminopentanoate + NADP+ + H2O <=> 2-Amino-4-oxopentanoic acid + NADPH + Ammonia + H+ (R04201, EC 1.4.1.12). Catalysed by 2,4-diaminopentanoate dehydrogenase: Thebr_1067.
Lactosylceramide <=> Glucosylceramide. Lactosylceramide + H2O <=> Glucosylceramide + D-Galactose (R03355, EC 3.2.1.23). Catalysed by beta-galactosidase: Thebr_0629.
L-Fuculose 1-phosphate <=> Glycerone phosphate. L-Fuculose 1-phosphate <=> Glycerone phosphate + (S)-Lactaldehyde (R02262, EC 4.1.2.17). Catalysed by L-fuculose-phosphate aldolase: Thebr_0901.
4-Hydroxy-2-oxoglutarate <=> Glyoxylate. 4-Hydroxy-2-oxoglutarate <=> Pyruvate + Glyoxylate (R00470, EC 4.1.3.42). Catalysed by 2-dehydro-3-deoxyphosphogluconate aldolase / (4S)-4-hydroxy-2-oxoglutarate aldolase: Thebr_2018, Thebr_2021, Thebr_2110, Thebr_2118.
L-Asparagine <=> L-Aspartate. L-Asparagine + H2O <=> L-Aspartate + Ammonia (R00485, EC 3.5.1.1). Catalysed by L-asparaginase: Thebr_1400.
L-Asparagine <=> L-Aspartate. ATP + L-Aspartate + L-Glutamine + H2O <=> AMP + Diphosphate + L-Asparagine + L-Glutamate (R00578, EC 6.3.5.4). Catalysed by asparagine synthase (glutamine-hydrolysing): Thebr_1458, Thebr_1819.
ITP <=> IMP. ITP + H2O <=> IMP + Diphosphate (R00720, EC 3.6.1.66). Catalysed by XTP/dITP diphosphohydrolase: Thebr_1723.
ITP <=> IDP. ATP + IDP <=> ADP + ITP (R00722, EC 2.7.4.6). Catalysed by nucleoside-diphosphate kinase: Thebr_1583.
Ethanol <=> Acetaldehyde. Ethanol + NAD+ <=> Acetaldehyde + NADH + H+ (R00754, EC 1.1.1.1). Catalysed by acetaldehyde dehydrogenase / alcohol dehydrogenase: Thebr_0212.
D-Ribose <=> D-Ribose 5-phosphate. ATP + D-Ribose <=> ADP + D-Ribose 5-phosphate (R01051, EC 2.7.1.15). Catalysed by ribokinase: Thebr_2087.
ADP-ribose <=> D-Ribose 5-phosphate. ADP-ribose + H2O <=> AMP + D-Ribose 5-phosphate (R01054, EC 3.6.1.13, 3.6.1.-). Catalysed by ADP-ribose diphosphatase: Thebr_1143.
Butanal <=> Butanoyl-CoA. Butanal + CoA + NAD+ <=> Butanoyl-CoA + NADH + H+ (R01172, EC 1.2.1.10). Catalysed by acetaldehyde dehydrogenase / alcohol dehydrogenase: Thebr_0212.
Butanoylphosphate <=> Butanoyl-CoA. Butanoyl-CoA + Orthophosphate <=> CoA + Butanoylphosphate (R01174, EC 2.3.1.19). Catalysed by phosphate butyryltransferase: Thebr_0472, Thebr_0480.
O-Acetyl-L-homoserine <=> L-Homocysteine. O-Acetyl-L-homoserine + Hydrogen sulfide <=> L-Homocysteine + Acetate (R01287, EC 2.5.1.49). Catalysed by O-acetylhomoserine (thiol)-lyase: Thebr_0514.
D-Xylose <=> D-Xylulose (R01432, EC 5.3.1.5). Catalysed by xylose isomerase: Thebr_2104.
Cob(I)alamin <=> Cobamide coenzyme. ATP + Cob(I)alamin <=> Triphosphate + Cobamide coenzyme (R01492, EC 2.5.1.17). Catalysed by cob(I)alamin adenosyltransferase: Thebr_1541.
Deoxycytidine <=> dCMP. dCMP + H2O <=> Deoxycytidine + Orthophosphate (R01664, EC 3.1.3.5). Catalysed by 5'/3'-nucleotidase: Thebr_1176; 2',3'-cyclic-nucleotide 2'-phosphodiesterase / 3'-nucleotidase / 5'-nucleotidase: Thebr_1985.
Butanoylphosphate <=> Butanoic acid. ATP + Butanoic acid <=> ADP + Butanoylphosphate (R01688, EC 2.7.2.7). Catalysed by butyrate kinase: Thebr_0471, Thebr_0474.
(R)-S-Lactoylglutathione <=> (R)-Lactate. (R)-S-Lactoylglutathione + H2O <=> Glutathione + (R)-Lactate (R01736, EC 3.1.2.6). Catalysed by hydroxyacylglutathione hydrolase: Thebr_1056.
O-Acetyl-L-homoserine <=> L-Homoserine. Acetyl-CoA + L-Homoserine <=> CoA + O-Acetyl-L-homoserine (R01776, EC 2.3.1.31). Catalysed by homoserine O-acetyltransferase/O-succinyltransferase: Thebr_0515.
O-Acetyl-L-homoserine <=> L-Homocysteine. O-Acetyl-L-homoserine + Thiosulfate + Thioredoxin + H+ <=> L-Homocysteine + Sulfite + Thioredoxin disulfide + Acetate (R02026). Catalysed by O-acetylhomoserine (thiol)-lyase: Thebr_0514.
D-Mannitol 1-phosphate <=> D-Fructose 6-phosphate. D-Mannitol 1-phosphate + NAD+ <=> D-Fructose 6-phosphate + NADH + H+ (R00758, EC 1.1.1.17). Catalysed by mannitol-1-phosphate 5-dehydrogenase: Thebr_1986.
Nicotinamide-beta-riboside <=> Nicotinamide. Nicotinamide-beta-riboside + Orthophosphate <=> Nicotinamide + alpha-D-Ribose 1-phosphate (R02294, EC 2.4.2.1). Catalysed by purine-nucleoside phosphorylase: Thebr_0764.
Nicotinamide-beta-riboside <=> Nicotinamide D-ribonucleotide. Nicotinamide D-ribonucleotide + H2O <=> Nicotinamide-beta-riboside + Orthophosphate (R02323, EC 3.1.3.5). Catalysed by 5'/3'-nucleotidase: Thebr_1176; 2',3'-cyclic-nucleotide 2'-phosphodiesterase / 3'-nucleotidase / 5'-nucleotidase: Thebr_1985.
Nicotinamide D-ribonucleotide <=> NAD+. ATP + Nicotinamide D-ribonucleotide <=> Diphosphate + NAD+ (R00137, EC 2.7.7.18). Catalysed by nicotinate-nucleotide adenylyltransferase: Thebr_1464.
Deoxycytidine <=> Deoxyuridine. Deoxycytidine + H2O <=> Deoxyuridine + Ammonia (R02485, EC 3.5.4.5). Catalysed by cytidine deaminase: Thebr_1875.
Deoxyuridine <=> dUMP. ATP + Deoxyuridine <=> ADP + dUMP (R02099, EC 2.7.1.21). Catalysed by thymidine kinase: Thebr_2159.
Deoxyuridine <=> dUMP. dUMP + H2O <=> Deoxyuridine + Orthophosphate (R02102, EC 3.1.3.5). Catalysed by 5'/3'-nucleotidase: Thebr_1176; 2',3'-cyclic-nucleotide 2'-phosphodiesterase / 3'-nucleotidase / 5'-nucleotidase: Thebr_1985.
Deoxyuridine <=> Uracil. Deoxyuridine + Orthophosphate <=> Uracil + 2-Deoxy-D-ribose 1-phosphate (R02484, EC 2.4.2.2, 2.4.2.1). Catalysed by pyrimidine-nucleoside phosphorylase: Thebr_1873; purine-nucleoside phosphorylase: Thebr_0764.
(R)-S-Lactoylglutathione <=> Methylglyoxal. (R)-S-Lactoylglutathione <=> Glutathione + Methylglyoxal (R02530, EC 4.4.1.5). Catalysed by lactoylglutathione lyase: Thebr_1074.
Mannitol <=> D-Mannitol 1-phosphate. Protein N(pi)-phospho-L-histidine + Mannitol <=> Protein histidine + D-Mannitol 1-phosphate (R02704, EC 2.7.1.197). Catalysed by mannitol PTS system EIIA component: Thebr_1987; mannitol PTS system EIICBA or EIICB component: Thebr_1989.
beta-D-Fructose 6-phosphate <=> alpha-D-Glucose 6-phosphate. alpha-D-Glucose 6-phosphate <=> beta-D-Fructose 6-phosphate (R02740, EC 5.3.1.9). Catalysed by glucose-6-phosphate isomerase: Thebr_0713.
2-Deoxy-D-ribose 1-phosphate <=> 2-Deoxy-D-ribose 5-phosphate (R02749, EC 5.4.2.7). Catalysed by phosphopentomutase: Thebr_1874.
2-Deoxy-D-ribose 5-phosphate <=> D-Glyceraldehyde 3-phosphate. 2-Deoxy-D-ribose 5-phosphate <=> D-Glyceraldehyde 3-phosphate + Acetaldehyde (R01066, EC 4.1.2.4). Catalysed by deoxyribose-phosphate aldolase: Thebr_1392.
2-Deoxy-D-ribose 5-phosphate <=> Deoxyribose. 2-Deoxy-D-ribose 5-phosphate + ADP <=> Deoxyribose + ATP (R02750, EC 2.7.1.15). Catalysed by ribokinase: Thebr_2087.
3-Oxoacyl-[acyl-carrier protein] <=> (3R)-3-Hydroxyacyl-[acyl-carrier protein]. (3R)-3-Hydroxyacyl-[acyl-carrier protein] + NADP+ <=> 3-Oxoacyl-[acyl-carrier protein] + NADPH + H+ (R02767, EC 1.1.1.100). Catalysed by 3-oxoacyl-[acyl-carrier protein] reductase: Thebr_1316, Thebr_2237.
(3R)-3-Hydroxyacyl-[acyl-carrier protein] <=> trans-2,3-Dehydroacyl-[acyl-carrier protein]. (3R)-3-Hydroxyacyl-[acyl-carrier protein] <=> trans-2,3-Dehydroacyl-[acyl-carrier protein] + H2O (R10208, EC 4.2.1.59). Catalysed by 3-hydroxyacyl-[acyl-carrier-protein] dehydratase: Thebr_2134.
UDP-N-acetylmuramoyl-L-alanine <=> UDP-N-acetylmuramoyl-L-alanyl-D-glutamate. ATP + UDP-N-acetylmuramoyl-L-alanine + D-Glutamate <=> ADP + Orthophosphate + UDP-N-acetylmuramoyl-L-alanyl-D-glutamate (R02783, EC 6.3.2.9). Catalysed by UDP-N-acetylmuramoylalanine--D-glutamate ligase: Thebr_0833.
UDP-N-acetylmuramoyl-L-alanyl-gamma-D-glutamyl-L-lysine <=> UDPMurNAc(oyl-L-Ala-D-gamma-Glu-L-Lys-D-Ala-D-Ala). ATP + UDP-N-acetylmuramoyl-L-alanyl-gamma-D-glutamyl-L-lysine + D-Alanyl-D-alanine <=> ADP + Orthophosphate + UDPMurNAc(oyl-L-Ala-D-gamma-Glu-L-Lys-D-Ala-D-Ala) (R04573, EC 6.3.2.10). Catalysed by UDP-N-acetylmuramoyl-tripeptide--D-alanyl-D-alanine ligase: Thebr_0831.
UDPMurNAc(oyl-L-Ala-D-gamma-Glu-L-Lys-D-Ala-D-Ala) <=> MurAc(oyl-L-Ala-D-gamma-Glu-L-Lys-D-Ala-D-Ala)-diphospho-undecaprenol. UDPMurNAc(oyl-L-Ala-D-gamma-Glu-L-Lys-D-Ala-D-Ala) + di-trans,poly-cis-Undecaprenyl phosphate <=> UMP + MurAc(oyl-L-Ala-D-gamma-Glu-L-Lys-D-Ala-D-Ala)-diphospho-undecaprenol (R05629, EC 2.7.8.13). Catalysed by phospho-N-acetylmuramoyl-pentapeptide-transferase: Thebr_0832.
MurAc(oyl-L-Ala-D-gamma-Glu-L-Lys-D-Ala-D-Ala)-diphospho-undecaprenol <=> Undecaprenyl-diphospho-N-acetylmuramoyl-(N-acetylglucosamine)-L-alanyl-gamma-D-glutamyl-L-lysyl-D-alanyl-D-alanine. MurAc(oyl-L-Ala-D-gamma-Glu-L-Lys-D-Ala-D-Ala)-diphospho-undecaprenol + UDP-N-acetyl-alpha-D-glucosamine <=> Undecaprenyl-diphospho-N-acetylmuramoyl-(N-acetylglucosamine)-L-alanyl-gamma-D-glutamyl-L-lysyl-D-alanyl-D-alanine + UDP (R05662, EC 2.4.1.227). Catalysed by UDP-N-acetylglucosamine--N-acetylmuramyl-(pentapeptide) pyrophosphoryl-undecaprenol N-acetylglucosamine transferase: Thebr_0835.
Undecaprenyl-diphospho-N-acetylmuramoyl-(N-acetylglucosamine)-L-alanyl-gamma-D-glutamyl-L-lysyl-D-alanyl-D-alanine <=> Undecaprenyl-diphospho-N-acetylmuramoyl-(N-acetylglucosamine)-L-alanyl-D-isoglutaminyl-L-lysyl-D-alanyl-D-alanine. ATP + Undecaprenyl-diphospho-N-acetylmuramoyl-(N-acetylglucosamine)-L-alanyl-gamma-D-glutamyl-L-lysyl-D-alanyl-D-alanine + Ammonia <=> ADP + Orthophosphate + Undecaprenyl-diphospho-N-acetylmuramoyl-(N-acetylglucosamine)-L-alanyl-D-isoglutaminyl-L-lysyl-D-alanyl-D-alanine (R05030, EC 6.3.5.13). Catalysed by lipid II isoglutaminyl synthase (glutamine-hydrolysing): Thebr_0007; lipid II isoglutaminyl synthase (glutamine-hydrolysing): Thebr_0008.
XTP <=> Xanthosine 5'-phosphate. XTP + H2O <=> Xanthosine 5'-phosphate + Diphosphate (R02720, EC 3.6.1.66). Catalysed by XTP/dITP diphosphohydrolase: Thebr_1723.
Pantetheine <=> Pantetheine 4'-phosphate. ATP + Pantetheine <=> ADP + Pantetheine 4'-phosphate (R02971, EC 2.7.1.33). Catalysed by type III pantothenate kinase: Thebr_0319.
3-Mercaptolactate <=> Mercaptopyruvate. 3-Mercaptolactate + NAD+ <=> Mercaptopyruvate + NADH + H+ (R03104, EC 1.1.1.27). Catalysed by L-lactate dehydrogenase: Thebr_2046.
UDP-N-acetylmuramoyl-L-alanine <=> UDP-N-acetylmuramate. ATP + UDP-N-acetylmuramate + L-Alanine <=> ADP + Orthophosphate + UDP-N-acetylmuramoyl-L-alanine (R03193, EC 6.3.2.8). Catalysed by UDP-N-acetylmuramate--alanine ligase: Thebr_0164.
2',3'-Cyclic AMP <=> 3'-AMP. 2',3'-Cyclic AMP + H2O <=> 3'-AMP (R03537, EC 3.1.4.16). Catalysed by 2',3'-cyclic-nucleotide 2'-phosphodiesterase / 3'-nucleotidase / 5'-nucleotidase: Thebr_1985; 2',3'-cyclic-nucleotide 2'-phosphodiesterase: Thebr_1216.
3'-AMP <=> Adenosine. 3'-AMP + H2O <=> Adenosine + Orthophosphate (R01562, EC 3.1.3.6). Catalysed by 5'/3'-nucleotidase: Thebr_1176; 2',3'-cyclic-nucleotide 2'-phosphodiesterase / 3'-nucleotidase / 5'-nucleotidase: Thebr_1985.
2',3'-Cyclic UMP <=> 3'-UMP. 2',3'-Cyclic UMP + H2O <=> 3'-UMP (R03538, EC 3.1.4.16). Catalysed by 2',3'-cyclic-nucleotide 2'-phosphodiesterase / 3'-nucleotidase / 5'-nucleotidase: Thebr_1985; 2',3'-cyclic-nucleotide 2'-phosphodiesterase: Thebr_1216.
3'-UMP <=> Uridine. 3'-UMP + H2O <=> Uridine + Orthophosphate (R01877, EC 3.1.3.6). Catalysed by 5'/3'-nucleotidase: Thebr_1176; 2',3'-cyclic-nucleotide 2'-phosphodiesterase / 3'-nucleotidase / 5'-nucleotidase: Thebr_1985.
Carbamate <=> Carbamoyl phosphate. ATP + Carbamate <=> ADP + Carbamoyl phosphate (R01395, EC 2.7.2.2, 6.3.5.5). Catalysed by carbamate kinase: Thebr_1792; carbamoyl-phosphate synthase large subunit: Thebr_0234; carbamoyl-phosphate synthase small subunit: Thebr_0233.
D-Allose 6-phosphate <=> D-Allulose 6-phosphate (R09030, EC 5.3.1.6). Catalysed by ribose 5-phosphate isomerase B: Thebr_2151.
L-Selenocysteine <=> L-Alanine + Hydrogen selenide. L-Selenocysteine + Reduced acceptor <=> Hydrogen selenide + L-Alanine + Acceptor (R03599, EC 4.4.1.16). Catalysed by cysteine desulfurase / selenocysteine lyase: Thebr_0125, Thebr_1959.
Glutaminyl-tRNA <=> L-Glutamyl-tRNA(Gln). Glutaminyl-tRNA + L-Glutamate + Orthophosphate + ADP <=> L-Glutamyl-tRNA(Gln) + L-Glutamine + ATP + H2O (R03905, EC 6.3.5.7). Catalysed by aspartyl-tRNA(Asn)/glutamyl-tRNA(Gln) amidotransferase subunit A: Thebr_1733; aspartyl-tRNA(Asn)/glutamyl-tRNA(Gln) amidotransferase subunit B: Thebr_1732; aspartyl-tRNA(Asn)/glutamyl-tRNA(Gln) amidotransferase subunit C: Thebr_1734.
L-Glutamyl-tRNA(Gln) <=> L-Glutamate. ATP + L-Glutamate + tRNA(Gln) <=> AMP + Diphosphate + L-Glutamyl-tRNA(Gln) (R03651, EC 6.1.1.24). Catalysed by nondiscriminating glutamyl-tRNA synthetase: Thebr_0361.
2',3'-Cyclic CMP <=> 3'-CMP. 2',3'-Cyclic CMP + H2O <=> 3'-CMP (R03929, EC 3.1.4.16). Catalysed by 2',3'-cyclic-nucleotide 2'-phosphodiesterase / 3'-nucleotidase / 5'-nucleotidase: Thebr_1985; 2',3'-cyclic-nucleotide 2'-phosphodiesterase: Thebr_1216.
3'-CMP <=> Cytidine. 3'-CMP + H2O <=> Cytidine + Orthophosphate (R02370, EC 3.1.3.6). Catalysed by 5'/3'-nucleotidase: Thebr_1176; 2',3'-cyclic-nucleotide 2'-phosphodiesterase / 3'-nucleotidase / 5'-nucleotidase: Thebr_1985.
alpha-D-Galactosyl-(1->4)-beta-D-galactosyl-(1->4)-beta-D-glucosyl-(1<->1)-ceramide <=> Lactosylceramide. alpha-D-Galactosyl-(1->4)-beta-D-galactosyl-(1->4)-beta-D-glucosyl-(1<->1)-ceramide + H2O <=> D-Galactose + Lactosylceramide (R03618, EC 3.2.1.22). Catalysed by alpha-galactosidase: Thebr_0628.
Selenohomocysteine <=> L-Selenomethionine. Selenohomocysteine + 5-Methyltetrahydropteroyltri-L-glutamate <=> L-Selenomethionine + Tetrahydropteroyltri-L-glutamate (R09365, EC 2.1.1.13). Catalysed by 5-methyltetrahydrofolate--homocysteine methyltransferase: Thebr_0717.
L-Selenomethionine <=> Methaneselenol. L-Selenomethionine + H2O <=> Methaneselenol + Ammonia + 2-Oxobutanoate (R04770, EC 4.4.1.11). Catalysed by methionine-gamma-lyase: Thebr_0909, Thebr_0922.
L-Selenomethionine <=> Selenomethionyl-tRNA(Met). ATP + L-Selenomethionine + tRNA(Met) <=> AMP + Diphosphate + Selenomethionyl-tRNA(Met) (R04773, EC 6.1.1.10). Catalysed by methionyl-tRNA synthetase: Thebr_2184.
2',3'-Cyclic GMP <=> Guanosine 3'-phosphate. 2',3'-Cyclic GMP + H2O <=> Guanosine 3'-phosphate (R05135, EC 3.1.4.16). Catalysed by 2',3'-cyclic-nucleotide 2'-phosphodiesterase / 3'-nucleotidase / 5'-nucleotidase: Thebr_1985; 2',3'-cyclic-nucleotide 2'-phosphodiesterase: Thebr_1216.
Guanosine 3'-phosphate <=> Guanosine. Guanosine 3'-phosphate + H2O <=> Guanosine + Orthophosphate (R02148, EC 3.1.3.6). Catalysed by 5'/3'-nucleotidase: Thebr_1176; 2',3'-cyclic-nucleotide 2'-phosphodiesterase / 3'-nucleotidase / 5'-nucleotidase: Thebr_1985.
trans-3-Chloroallyl aldehyde <=> trans-3-Chloro-2-propene-1-ol. trans-3-Chloro-2-propene-1-ol + NAD+ <=> trans-3-Chloroallyl aldehyde + NADH + H+ (R05233, EC 1.1.1.1). Catalysed by acetaldehyde dehydrogenase / alcohol dehydrogenase: Thebr_0212.
cis-3-Chloroallyl aldehyde <=> cis-3-Chloro-2-propene-1-ol. cis-3-Chloro-2-propene-1-ol + NAD+ <=> cis-3-Chloroallyl aldehyde + NADH + H+ (R05234, EC 1.1.1.1). Catalysed by acetaldehyde dehydrogenase / alcohol dehydrogenase: Thebr_0212.
L-Allothreonine <=> Glycine. L-Allothreonine <=> Glycine + Acetaldehyde (R06171, EC 4.1.2.48). Catalysed by threonine aldolase: Thebr_2056.
(R)-Lipoate <=> Lipoyl-AMP. ATP + (R)-Lipoate <=> Diphosphate + Lipoyl-AMP (R07770, EC 6.3.1.20). Catalysed by lipoate---protein ligase: Thebr_2035.
Linamarin <=> Acetone cyanohydrin. Linamarin + H2O <=> Acetone cyanohydrin + beta-D-Glucose (R10040, EC 3.2.1.21). Catalysed by beta-glucosidase: Thebr_1974, Thebr_2098.
Propan-2-ol <=> Acetone. Acetone + NADPH + H+ <=> Propan-2-ol + NADP+ (R01550, EC 1.1.1.80). Catalysed by isopropanol dehydrogenase (NADP+): Thebr_0224.
(S)-2-Aminobutanoate <=> 2-Oxobutanoate. (S)-2-Aminobutanoate + 2-Oxoglutarate <=> 2-Oxobutanoate + L-Glutamate (R10991, EC 2.6.1.42). Catalysed by branched-chain amino acid aminotransferase: Thebr_1448.
(R)-Lipoate <=> Enzyme N6-(lipoyl)lysine. ATP + (R)-Lipoate + [Lipoyl-carrier protein]-L-lysine <=> Protein N6-(lipoyl)lysine + AMP + Diphosphate (R11143, EC 6.3.1.20). Catalysed by lipoate---protein ligase: Thebr_2035.
Dextran <=> Isomaltose (R11309, EC 3.2.1.11). Catalysed by dextranase: Thebr_0271, Thebr_0273.
Acyl-[acyl-carrier protein] <=> Acyl phosphate. Acyl-[acyl-carrier protein] + Orthophosphate <=> Acyl phosphate + Acyl-carrier protein (R12240, EC 2.3.1.274). Catalysed by phosphate acyltransferase: Thebr_1320.
(R)-Lipoate <=> Lipoylprotein. ATP + (R)-Lipoate + Glycine cleavage system H <=> Lipoylprotein + AMP + Diphosphate (R12433, EC 6.3.1.20). Catalysed by lipoate---protein ligase: Thebr_2035.
Dihydrolipoate <=> Dihydrolipoyl-AMP. ATP + Dihydrolipoate <=> Dihydrolipoyl-AMP + Diphosphate (R12434). Catalysed by lipoate---protein ligase: Thebr_2035.
Daidzin <=> Daidzein. Daidzin + H2O <=> Daidzein + beta-D-Glucose (R13051, EC 3.2.1.21). Catalysed by beta-glucosidase: Thebr_1974, Thebr_2098.
Acyl-[acyl-carrier protein] + Malonyl-[acyl-carrier protein] <=> 3-Oxoacyl-[acyl-carrier protein] + CO2 + Acyl-carrier protein (R02768, EC 2.3.1.179). Catalysed by 3-oxoacyl-[acyl-carrier-protein] synthase II: Thebr_1314.

[Other genes on the map]
Thebr_2309: hypothetical protein [K02107]
Thebr_2303: ATP synthase, A subunit [K02117; EC 7.1.2.2, 7.2.2.1]
Thebr_2302: H+transporting two-sector ATPase alpha/beta subunit central region [K02118]
Thebr_2305: H+transporting two-sector ATPase C (AC39) subunit [K02119]
Thebr_2301: V-type ATPase, D subunit [K02120]
Thebr_2306: H+transporting two-sector ATPase E subunit [K02121]
Thebr_2304: Vacuolar H+transporting two-sector ATPase F subunit [K02122]
Thebr_2308: V-type ATPase 116 kDa subunit [K02123]
Thebr_2307: H+transporting two-sector ATPase C subunit [K02124]
Thebr_1018: glucosamine-6-phosphate isomerase [K02564; EC 3.5.99.6]
Thebr_0588: Peptidoglycan glycosyltransferase [K05364]
Thebr_2026: penicillin-binding protein, 1A family [K05366; EC 2.4.99.28, 3.4.16.4]
Thebr_1090: penicillin-binding protein transpeptidase [K05515; EC 3.4.16.4]
Thebr_1484: penicillin-binding protein 2 [K05515; EC 3.4.16.4]
Thebr_1147: Serine-type D-Ala-D-Ala carboxypeptidase [K07258; EC 3.4.16.4]
Thebr_1166: Serine-type D-Ala-D-Ala carboxypeptidase [K07258; EC 3.4.16.4]
Thebr_1457: Serine-type D-Ala-D-Ala carboxypeptidase [K07258; EC 3.4.16.4]
Thebr_0641: Peptidoglycan glycosyltransferase [K08384]
Thebr_0829: stage V sporulation protein D [K08384]

The pathway described above: Metabolic pathways - Thermoanaerobacter brockii
KEGG pathway tbo01100

[Modules complete in this genome]
Valine/isoleucine biosynthesis, pyruvate => valine / 2-oxobutanoate => isoleucine (M00019)
Cysteine biosynthesis, serine => cysteine (M00021)
Shikimate pathway, phosphoenolpyruvate + erythrose-4P => chorismate (M00022)
Tryptophan biosynthesis, chorismate => tryptophan (M00023)
Histidine biosynthesis, PRPP => histidine (M00026)
Ornithine biosynthesis, glutamate => ornithine (M00028)
De novo purine biosynthesis, PRPP + glutamine => IMP (M00048)
Adenine ribonucleotide biosynthesis, IMP => ADP,ATP (M00049)
Guanine ribonucleotide biosynthesis, IMP => GDP,GTP (M00050)
Pyrimidine ribonucleotide biosynthesis, UMP => UDP/UTP,CDP/CTP (M00052)
beta-Oxidation, acyl-CoA synthesis (M00086)
Polyamine biosynthesis, arginine => agmatine => putrescine => spermidine (M00133)
C1-unit interconversion, prokaryotes (M00140)
Histidine degradation, histidine => N-formiminoglutamate => glutamate (M00045)
Glycolysis, core module involving three-carbon compounds (M00002)
PRPP biosynthesis, ribose-5P => PRPP (M00005)
Glycolysis (Embden-Meyerhof pathway), glucose => pyruvate (M00001)
Pentose phosphate pathway, non-oxidative phase, fructose-6P => ribose-5P (M00007)
Proline biosynthesis, glutamate => proline (M00015)
Threonine biosynthesis, aspartate => homoserine => threonine (M00018)
Coenzyme A biosynthesis, pantothenate => CoA (M00120)
UDP-Glc biosynthesis, Glc => UDP-Glc (M00549)
Glycine cleavage system (M00621)
UDP-Gal biosynthesis, Gal => UDP-Gal (M00554)
V/A-type ATPase, prokaryotes (M00159)
Phosphate acetyltransferase-acetate kinase pathway, acetyl-CoA => acetate (M00579)
Leucine biosynthesis, 2-oxoisovalerate => 2-oxoisocaproate (M00432)
Fatty acid biosynthesis, elongation (M00083)
Pyruvate oxidation, pyruvate => acetyl-CoA (M00307)
Arginine biosynthesis, ornithine => arginine (M00844)
dTDP-L-Rha biosynthesis, Glc-1P => dTDP-L-Rha (M00793)
Lipoic acid biosynthesis, plants and bacteria, octanoyl-ACP => dihydrolipoyl-E2/H (M00881)
UDP-GlcNAc biosynthesis, prokaryotes, Fru-6P => UDP-GlcNAc (M00909)
Pyridoxal phosphate biosynthesis, R5P + glyceraldehyde-3P + glutamine => pyridoxal-P (M00916)
Thiamine salvage pathway, HMP/HET => TMP (M00899)
UDP-MurNAc biosynthesis, Fru-6P => UDP-MurNAc (M00995)
GDP-Man biosynthesis, Fru-6P => GDP-Man (M01000)

[Related pathways]
Glycolysis / Gluconeogenesis; Citrate cycle (TCA cycle); Pentose phosphate pathway; Pentose and glucuronate interconversions; Fructose and mannose metabolism; Galactose metabolism; Fatty acid biosynthesis; Fatty acid degradation; Mycolic acid biosynthesis; Oxidative phosphorylation; Arginine biosynthesis; Purine metabolism; Pyrimidine metabolism; Alanine, aspartate and glutamate metabolism; Glycine, serine and threonine metabolism; Monobactam biosynthesis; Cysteine and methionine metabolism; Valine, leucine and isoleucine degradation; Valine, leucine and isoleucine biosynthesis; Lysine biosynthesis; Lysine degradation; Arginine and proline metabolism; Carbapenem biosynthesis; Histidine metabolism; Tyrosine metabolism; Phenylalanine metabolism; Tryptophan metabolism; Phenylalanine, tyrosine and tryptophan biosynthesis; Novobiocin biosynthesis; beta-Alanine metabolism; Taurine and hypotaurine metabolism; Selenocompound metabolism; Cyanoamino acid metabolism; D-Amino acid metabolism; Glutathione metabolism; Starch and sucrose metabolism; Other glycan degradation; Amino sugar and nucleotide sugar metabolism; Streptomycin biosynthesis; Polyketide sugar unit biosynthesis; Acarbose and validamycin biosynthesis; O-Antigen nucleotide sugar biosynthesis; O-Antigen repeat unit biosynthesis; Exopolysaccharide biosynthesis; Peptidoglycan biosynthesis; Teichoic acid biosynthesis; Glycerolipid metabolism; Glycerophospholipid metabolism; Sphingolipid metabolism; Pyruvate metabolism; Chloroalkane and chloroalkene degradation; Naphthalene degradation; Aminobenzoate degradation; Glyoxylate and dicarboxylate metabolism; Propanoate metabolism; Styrene degradation; Butanoate metabolism; C5-Branched dibasic acid metabolism; One carbon pool by folate; Methane metabolism; Carbon fixation by Calvin cycle; Other carbon fixation pathways; Thiamine metabolism; Riboflavin metabolism; Vitamin B6 metabolism; Nicotinate and nicotinamide metabolism; Pantothenate and CoA biosynthesis; Biotin metabolism; Lipoic acid metabolism; Folate biosynthesis; Porphyrin metabolism; Terpenoid backbone biosynthesis; Nitrogen metabolism; Sulfur metabolism; Degradation of flavonoids; Biosynthesis of various plant secondary metabolites
